Beta-alanine metabolism in Saccharomyces cerevisiae S288C
Subsystem of Model Exported from COBRA Toolbox (hongzhonglu/yeast_GEM_multi_omics_analysis), a genome-scale metabolic model of Saccharomyces cerevisiae S288C. It holds 4 reactions and 3 genes.

- 3-aminopropanal + H2O + NAD => beta-alanine + 2 H+ + NADH in the cytoplasm. aldehyde dehydrogenase (3-aminopropanal, NAD), encoded by HFD1 or ALD3 or ALD2.
- 2-oxoglutarate + beta-alanine <=> L-glutamate + 3-oxopropanoate in the cytoplasm. beta-alanine:2-oxoglutarate aminotransferase, no gene assigned. metabolites observed in metabolomics data (PR #156)
- coenzyme A + NAD + 3-oxopropanoate => acetyl-CoA + carbon dioxide + NADH in the cytoplasm. 3-Oxopropanoate:NAD+ oxidoreductase (decarboxylating, CoA-acetylating), no gene assigned. metabolites observed in metabolomics data (PR #156)
- coenzyme A + NADP(+) + 3-oxopropanoate => acetyl-CoA + carbon dioxide + NADPH in the cytoplasm. 3-Oxopropanoate:NADP+ oxidoreductase (decarboxylating, CoA-acetylating), no gene assigned. metabolites observed in metabolomics data (PR #156)

Genes: HFD1, ALD3, ALD2